Cardiolipin Biosynthesis CL(10:0/18:1(9Z)/18:1(9Z)/22:1(11Z)) (PW005770)

Organism: Saccharomyces cerevisiae S288C
Source: YMDB

Reactions of these enzymes among the pathway's metabolites:
1. CDP-DG(16:0/16:0) + Glycerol 3-phosphate => PGP(16:0/16:0) + hydron + Cytidine monophosphate; enzyme: CDP-diacylglycerol--glycerol-3-phosphate 3-phosphatidyltransferase (PGS1)
2. PGP(16:0/16:0) + water => phosphate + PG(16:0/16:0); enzyme: Phosphatidylglycerophosphatase GEP4, mitochondrial (GEP4)
3. PG(16:0/16:0) + CDP-DG(16:0/16:0) => Cytidine monophosphate + Hydrogen Ion + CL(10:0/18:1(9Z)/18:1(9Z)/22:1(11Z)); enzyme: Cardiolipin synthase (CRD1)
4. CL(10:0/18:1(9Z)/18:1(9Z)/22:1(11Z)) => 1-MLCL(0:0/10:0/18:1(9Z)/18:1(9Z)); enzyme: Cld1p (N1P9W4)
5. PA(10:0/18:1(9Z)) + Hydrogen Ion + Cytidine triphosphate => Pyrophosphate + CDP-DG(10:0/18:1(9Z)); enzyme: Phosphatidate cytidylyltransferase (CDS1), Phosphatidate cytidylyltransferase, mitochondrial (TAM41)
6. CDP-DG(10:0/18:1(9Z)) + Glycerol 3-phosphate => PGP(16:0/16:0) + Hydrogen Ion + Cytidine monophosphate; enzyme: CDP-diacylglycerol--glycerol-3-phosphate 3-phosphatidyltransferase (PGS1)
7. 2-MLCL(10:0/18:1(9Z)/18:1(9Z)/0:0) => CL(10:0/18:1(9Z)/18:1(9Z)/22:1(11Z)); enzyme: Taz1p (N1NWI7)

Proteins:
Probable 1-acyl-sn-glycerol-3-phosphate acyltransferase (SLC1, YDL052C, P33333); Glycerol-3-phosphate O-acyltransferase 1 (GPT1, YBL011W, P32784); Glycerol-3-phosphate O-acyltransferase 2 (GPT2, YKR067W, P36148); Lysophospholipid acyltransferase (ALE1, YOR175C, Q08548); CDP-diacylglycerol--glycerol-3-phosphate 3-phosphatidyltransferase (PGS1, YCL004W, P25578); Phosphatidate cytidylyltransferase (CDS1, YBR029C, P38221); Cardiolipin synthase (CRD1, YDL142C, Q07560); Lipase 5 (TGL5, YOR081C, Q12043); Lipase 4 (TGL4, YKR089C, P36165); Phosphatidylglycerophosphatase GEP4, mitochondrial (GEP4, YHR100C, P38812); Taz1p (N1NWI7); Cld1p (N1P9W4); Mitochondrial distribution and morphology protein 35 (MDM35, YKL053C-A, O60200); Mitochondrial distribution and morphology protein 10 (MDM10, YAL010C, P18409); Maintenance of mitochondrial morphology protein 1 (MMM1, YLL006W, P41800); Mitochondrial distribution and morphology protein 34 (MDM34, YGL219C, P53083); Phosphatidate cytidylyltransferase, mitochondrial (TAM41, YGR046W, P53230); Protein UPS1, mitochondrial (UPS1, YLR193C, Q05776); Lysophosphatidic acid:oleoyl-CoA acyltransferase 1 (LOA1, YPR139C, Q06508); Mitochondrial distribution and morphology protein 12 (MDM12, YOL009C, Q92328)

Metabolites:
Coenzyme A; Glycerol 3-phosphate; Pyrophosphate; LPA(16:0/0:0); Cytidine triphosphate; Palmityl-CoA; Dihydroxyacetone phosphate; Cytidine monophosphate; NADPH; NADP; hexadec-2-enoyl-CoA; palmitoyl-CoA; hydron; water; phosphate; PA(16:0/16:1(9Z)); CL(10:0/18:1(9Z)/18:1(9Z)/22:1(11Z)); 1-MLCL(0:0/10:0/18:1(9Z)/18:1(9Z)); 2-MLCL(10:0/18:1(9Z)/18:1(9Z)/0:0); CDP-DG(10:0/18:1(9Z)); CDP-DG(16:0/16:0); PA(10:0/18:1(9Z)); PGP(16:0/16:0); PG(16:0/16:0); Glycerone phosphate